Pathway: Nucleotide metabolism - Pectobacterium brasiliense
KEGG pathway pbra01232
Organism: Pectobacterium brasiliense (Prokaryotes > Bacteria > Enterobacteria > Pectobacterium)
Projected from a reference pathway through KEGG orthologs, so not all of it need apply to this organism.
Class: Pathway map

[Deoxyribonucleotide biosynthesis, ADP/GDP/CDP/UDP => dATP/dGTP/dCTP/dUTP (module M00053, complete in this genome)]
1. ADP => dADP. dADP + Thioredoxin disulfide + H2O <=> Thioredoxin + ADP (R02017, EC 1.17.4.1). Catalysed by ribonucleoside-diphosphate reductase alpha chain: B5S52_05920, B5S52_16005; ribonucleoside-diphosphate reductase beta chain: B5S52_05915, B5S52_16010.
2. dADP <=> dATP. ATP + dADP <=> ADP + dATP (R01137, EC 2.7.4.6). Catalysed by nucleoside-diphosphate kinase: B5S52_06530.
3. New starting compound: GDP => dGDP. dGDP + Thioredoxin disulfide + H2O <=> GDP + Thioredoxin (R02019, EC 1.17.4.1). Catalysed by ribonucleoside-diphosphate reductase alpha chain: B5S52_05920, B5S52_16005; ribonucleoside-diphosphate reductase beta chain: B5S52_05915, B5S52_16010.
4. dGDP <=> dGTP. ATP + dGDP <=> ADP + dGTP (R01857, EC 2.7.4.6). Catalysed by nucleoside-diphosphate kinase: B5S52_06530.
5. New starting compound: CDP => dCDP. dCDP + Thioredoxin disulfide + H2O <=> Thioredoxin + CDP (R02024, EC 1.17.4.1). Catalysed by ribonucleoside-diphosphate reductase alpha chain: B5S52_05920, B5S52_16005; ribonucleoside-diphosphate reductase beta chain: B5S52_05915, B5S52_16010.
6. dCDP <=> dCTP. ATP + dCDP <=> ADP + dCTP (R02326, EC 2.7.4.6). Catalysed by nucleoside-diphosphate kinase: B5S52_06530.
7. New starting compound: UDP <=> dUDP. dUDP + Thioredoxin disulfide + H2O <=> Thioredoxin + UDP (R02018, EC 1.17.4.1). Catalysed by ribonucleoside-diphosphate reductase alpha chain: B5S52_05920, B5S52_16005; ribonucleoside-diphosphate reductase beta chain: B5S52_05915, B5S52_16010.
8. dUDP <=> dUTP. ATP + dUDP <=> ADP + dUTP (R02331, EC 2.7.4.6). Catalysed by nucleoside-diphosphate kinase: B5S52_06530.

[Pyrimidine deoxyribonucleotide biosynthesis, UDP => dTTP (module M00938, complete in this genome)]
1. UDP <=> dUDP. Reaction R02018 (B5S52_05920, B5S52_16005, B5S52_05915, B5S52_16010), as in step 7 of module M00053.
2. dUDP <=> dUTP. Reaction R02331 (B5S52_06530), as in step 8 of module M00053.
3. dUTP => dUMP. dUTP + H2O <=> dUMP + Diphosphate (R02100, EC 3.6.1.23). Catalysed by dUTP diphosphatase: B5S52_21155.
4. dUMP => dTMP. dUMP + 5,10-Methylenetetrahydrofolate <=> Dihydrofolate + dTMP (R02101, EC 2.1.1.45). Catalysed by thymidylate synthase: B5S52_17010.
5. dTMP => dTDP. ATP + dTMP <=> ADP + dTDP (R02094, EC 2.7.4.9). Catalysed by dTMP kinase: B5S52_08870.
6. dTDP <=> dTTP. ATP + dTDP <=> ADP + dTTP (R02093, EC 2.7.4.6). Catalysed by nucleoside-diphosphate kinase: B5S52_06530.

[Pyrimidine ribonucleotide biosynthesis, UMP => UDP/UTP,CDP/CTP (module M00052, complete in this genome)]
1. UMP <=> UDP. ATP + UMP <=> ADP + UDP (R00158, EC 2.7.4.22). Catalysed by uridylate kinase: B5S52_16805.
2. UDP <=> UTP. ATP + UDP <=> ADP + UTP (R00156, EC 2.7.4.6). Catalysed by nucleoside-diphosphate kinase: B5S52_06530.
3. UTP => CTP. ATP + UTP + Ammonia <=> ADP + Orthophosphate + CTP (R00571, EC 6.3.4.2). Catalysed by CTP synthase: pyrG (B5S52_04735). Alternatively: ATP + UTP + L-Glutamine + H2O <=> ADP + Orthophosphate + CTP + L-Glutamate (R00573, EC 6.3.4.2). Catalysed by CTP synthase: pyrG.
4. CTP <=> CDP. ATP + CDP <=> ADP + CTP (R00570, EC 2.7.4.6). Catalysed by nucleoside-diphosphate kinase: B5S52_06530.

[Adenine ribonucleotide biosynthesis, IMP => ADP,ATP (module M00049, complete in this genome)]
1. IMP => N6-(1,2-Dicarboxyethyl)-AMP. GTP + IMP + L-Aspartate <=> GDP + Orthophosphate + N6-(1,2-Dicarboxyethyl)-AMP (R01135, EC 6.3.4.4). Catalysed by adenylosuccinate synthase: B5S52_02950.
2. N6-(1,2-Dicarboxyethyl)-AMP => AMP. N6-(1,2-Dicarboxyethyl)-AMP <=> Fumarate + AMP (R01083, EC 4.3.2.2). Catalysed by adenylosuccinate lyase: B5S52_01240, B5S52_12340.
3. AMP <=> ADP. ATP + AMP <=> 2 ADP (R00127, EC 2.7.4.3). Catalysed by adenylate kinase: B5S52_16110.
4. ADP <=> ATP. ATP + NDP <=> ADP + Nucleoside triphosphate (R00331, EC 2.7.4.6). Catalysed by nucleoside-diphosphate kinase: B5S52_06530.

[Guanine ribonucleotide biosynthesis, IMP => GDP,GTP (module M00050, partly present)]
1. IMP => Xanthosine 5'-phosphate. Reaction R01130. No gene is listed for this step.
2. Xanthosine 5'-phosphate => GMP. ATP + Xanthosine 5'-phosphate + Ammonia <=> AMP + Diphosphate + GMP (R01230, EC 6.3.5.2). Catalysed by GMP synthase (glutamine-hydrolysing): B5S52_06610, B5S52_07775, B5S52_07965. Alternatively: ATP + Xanthosine 5'-phosphate + L-Glutamine + H2O <=> AMP + Diphosphate + GMP + L-Glutamate (R01231, EC 6.3.5.2). Catalysed by GMP synthase (glutamine-hydrolysing): B5S52_06610, B5S52_07775, B5S52_07965.
3. GMP <=> GDP. ATP + GMP <=> ADP + GDP (R00332, EC 2.7.4.8). Catalysed by guanylate kinase: B5S52_21800.
4. GDP <=> GTP. ATP + GDP <=> ADP + GTP (R00330, EC 2.7.4.6). Catalysed by nucleoside-diphosphate kinase: B5S52_06530.

[Adenine ribonucleotide degradation, AMP => Urate (module M00958, partly present)]
1. AMP => IMP. Reaction R00181. No gene is listed for this step.
2. IMP => Inosine. IMP + H2O <=> Inosine + Orthophosphate (R01126, EC 3.1.3.5, 3.1.3.-). Catalysed by 5'-nucleotidase / UDP-sugar diphosphatase: ushA (B5S52_16095); GMP/IMP 5'-nucleotidase: B5S52_01730.
3. From the substrate of step 1: AMP => Adenosine. AMP + H2O <=> Adenosine + Orthophosphate (R00183, EC 3.1.3.5). Catalysed by 5'-nucleotidase / UDP-sugar diphosphatase: ushA.
4. Adenosine => Inosine. Adenosine + H2O <=> Inosine + Ammonia (R01560, EC 3.5.4.4). Catalysed by adenosine deaminase: B5S52_11465; purine-nucleoside/S-methyl-5'-thioadenosine phosphorylase / adenosine deaminase: B5S52_05840.
5. Inosine <=> Hypoxanthine. Inosine + Orthophosphate <=> Hypoxanthine + alpha-D-Ribose 1-phosphate (R01863, EC 2.4.2.1). Catalysed by purine-nucleoside phosphorylase: B5S52_18590; purine-nucleoside/S-methyl-5'-thioadenosine phosphorylase / adenosine deaminase: B5S52_05840; purine/pyrimidine-nucleoside phosphorylase: B5S52_16525.
6. Hypoxanthine => Xanthine. Reaction R01768 or R01769. No gene is listed for this step.
7. Xanthine => Urate. Reaction R02103 or R02107. No gene is listed for this step.

[Guanine ribonucleotide degradation, GMP => Urate (module M00959, partly present)]
1. GMP => Guanosine. GMP + H2O <=> Guanosine + Orthophosphate (R01227, EC 3.1.3.5, 3.1.3.-). Catalysed by 5'-nucleotidase / UDP-sugar diphosphatase: ushA; GMP/IMP 5'-nucleotidase: B5S52_01730.
2. Guanosine <=> Guanine. Guanosine + Orthophosphate <=> Guanine + alpha-D-Ribose 1-phosphate (R02147, EC 2.4.2.1). Catalysed by purine-nucleoside phosphorylase: B5S52_18590; purine-nucleoside/S-methyl-5'-thioadenosine phosphorylase / adenosine deaminase: B5S52_05840; purine/pyrimidine-nucleoside phosphorylase: B5S52_16525.
3. Guanine => Xanthine. Reaction R01676. No gene is listed for this step.
4. Xanthine => Urate. Reaction R02103 or R02107. No gene is listed for this step.

[Further reactions]
- AMP => Adenine. AMP + H2O <=> Adenine + D-Ribose 5-phosphate (R00182, EC 3.2.2.4). Catalysed by AMP nucleosidase: B5S52_14425; pyrimidine/purine-5'-nucleotide nucleosidase: B5S52_16870.
- Adenine <=> AMP. AMP + Diphosphate <=> Adenine + 5-Phospho-alpha-D-ribose 1-diphosphate (R00190, EC 2.4.2.7). Catalysed by adenine phosphoribosyltransferase: B5S52_16135.
- Hypoxanthine => IMP. IMP + Diphosphate <=> Hypoxanthine + 5-Phospho-alpha-D-ribose 1-diphosphate (R01132, EC 2.4.2.8). Catalysed by hypoxanthine phosphoribosyltransferase: B5S52_05965.
- GMP => IMP. IMP + Ammonia + NADP+ <=> GMP + NADPH + H+ (R01134, EC 1.7.1.7). Catalysed by GMP reductase: B5S52_03605.
- dGTP => Deoxyguanosine. dGTP + H2O <=> Deoxyguanosine + Triphosphate (R01856, EC 3.1.5.1). Catalysed by dGTPase: B5S52_06095, B5S52_19175.
- dGMP => Deoxyguanosine. dGMP + H2O <=> Deoxyguanosine + Orthophosphate (R01968, EC 3.1.3.5, 3.1.3.89). Catalysed by 5'-deoxynucleotidase: B5S52_07630; 5'-nucleotidase / UDP-sugar diphosphatase: ushA.
- Deoxyguanosine <=> Guanine. Deoxyguanosine + Orthophosphate <=> Guanine + 2-Deoxy-D-ribose 1-phosphate (R01969, EC 2.4.2.1). Catalysed by purine-nucleoside phosphorylase: B5S52_18590.
- Guanine => GMP. GMP + Diphosphate <=> Guanine + 5-Phospho-alpha-D-ribose 1-diphosphate (R01229, EC 2.4.2.22, 2.4.2.8). Catalysed by hypoxanthine phosphoribosyltransferase: B5S52_05965; xanthine phosphoribosyltransferase: B5S52_05295.
- dGMP <=> dGDP. ATP + dGMP <=> ADP + dGDP (R02090, EC 2.7.4.8). Catalysed by guanylate kinase: B5S52_21800.
- CMP => Cytosine. CMP + H2O <=> Cytosine + D-Ribose 5-phosphate (R00510, EC 3.2.2.10). Catalysed by pyrimidine/purine-5'-nucleotide nucleosidase: B5S52_16870.
- Uracil => UMP. UMP + Diphosphate <=> Uracil + 5-Phospho-alpha-D-ribose 1-diphosphate (R00966, EC 2.4.2.9). Catalysed by uracil phosphoribosyltransferase: B5S52_15860.
- UMP => Uridine. UMP + H2O <=> Uridine + Orthophosphate (R00963, EC 3.1.3.5). Catalysed by 5'-nucleotidase / UDP-sugar diphosphatase: ushA.
- Uridine => UMP. ATP + Uridine <=> ADP + UMP (R00964, EC 2.7.1.48). Catalysed by uridine kinase: B5S52_15060.
- UMP => Uracil. UMP + H2O <=> Uracil + D-Ribose 5-phosphate (R12955, EC 3.2.2.10). Catalysed by pyrimidine/purine-5'-nucleotide nucleosidase: B5S52_16870.
- Uridine => UMP. GTP + Uridine <=> GDP + UMP (R00968, EC 2.7.1.48). Catalysed by uridine kinase: B5S52_15060.
- Uridine <=> Uracil. Uridine + Orthophosphate <=> Uracil + alpha-D-Ribose 1-phosphate (R01876, EC 2.4.2.2, 2.4.2.3). Catalysed by uridine phosphorylase: B5S52_20990; purine/pyrimidine-nucleoside phosphorylase: B5S52_16525.
- CMP => Cytidine. CMP + H2O <=> Cytidine + Orthophosphate (R00511, EC 3.1.3.5). Catalysed by 5'-nucleotidase / UDP-sugar diphosphatase: ushA.
- Cytidine => CMP. ATP + Cytidine <=> ADP + CMP (R00513, EC 2.7.1.48). Catalysed by uridine kinase: B5S52_15060.
- CMP <=> CDP. ATP + CMP <=> ADP + CDP (R00512, EC 2.7.4.25). Catalysed by CMP/dCMP kinase: B5S52_13020.
- Cytidine => CMP. GTP + Cytidine <=> GDP + CMP (R00517, EC 2.7.1.48). Catalysed by uridine kinase: B5S52_15060.
- Cytidine => Uridine. Cytidine + H2O <=> Uridine + Ammonia (R01878, EC 3.5.4.5). Catalysed by cytidine deaminase: B5S52_14020.
- Cytidine <=> Cytosine. Cytidine + Orthophosphate <=> Cytosine + alpha-D-Ribose 1-phosphate (R02296, EC 2.4.2.2). Catalysed by purine/pyrimidine-nucleoside phosphorylase: B5S52_16525.
- dUMP => dUDP. ATP + dUMP <=> ADP + dUDP (R02098, EC 2.7.4.9). Catalysed by dTMP kinase: B5S52_08870.
- dUMP => Deoxyuridine. dUMP + H2O <=> Deoxyuridine + Orthophosphate (R02102, EC 3.1.3.5, 3.1.3.89). Catalysed by 5'-deoxynucleotidase: B5S52_07630; 5'-nucleotidase / UDP-sugar diphosphatase: ushA.
- Deoxyuridine => dUMP. ATP + Deoxyuridine <=> ADP + dUMP (R02099, EC 2.7.1.21). Catalysed by thymidine kinase: B5S52_11720.
- dCMP => Deoxycytidine. dCMP + H2O <=> Deoxycytidine + Orthophosphate (R01664, EC 3.1.3.5, 3.1.3.89). Catalysed by 5'-deoxynucleotidase: B5S52_07630; 5'-nucleotidase / UDP-sugar diphosphatase: ushA.
- dCMP <=> dCDP. ATP + dCMP <=> ADP + dCDP (R01665, EC 2.7.4.25). Catalysed by CMP/dCMP kinase: B5S52_13020.
- Deoxycytidine => Deoxyuridine. Deoxycytidine + H2O <=> Deoxyuridine + Ammonia (R02485, EC 3.5.4.5). Catalysed by cytidine deaminase: B5S52_14020.
- dCTP => dUTP. dCTP + H2O <=> dUTP + Ammonia (R02325, EC 3.5.4.13). Catalysed by dCTP deaminase: B5S52_15055.
- dTMP => Thymidine. dTMP + H2O <=> Thymidine + Orthophosphate (R01569, EC 3.1.3.5, 3.1.3.89). Catalysed by 5'-deoxynucleotidase: B5S52_07630; 5'-nucleotidase / UDP-sugar diphosphatase: ushA.
- Thymidine => dTMP. ATP + Thymidine <=> ADP + dTMP (R01567, EC 2.7.1.21). Catalysed by thymidine kinase: B5S52_11720.
- dTMP => Thymine. dTMP + H2O <=> Thymine + 2-Deoxy-D-ribose 1-phosphate (R12956, EC 3.2.2.10). Catalysed by pyrimidine/purine-5'-nucleotide nucleosidase: B5S52_16870.
- Thymidine <=> Thymine. Thymidine + Orthophosphate <=> Thymine + 2-Deoxy-D-ribose 1-phosphate (R01570, EC 2.4.2.2, 2.4.2.4). Catalysed by thymidine phosphorylase: B5S52_18600; purine/pyrimidine-nucleoside phosphorylase: B5S52_16525.
- dTTP => dTMP. dTTP + H2O <=> dTMP + Diphosphate (R11323, EC 3.6.1.9, 3.6.1.-). Catalysed by nucleoside triphosphate diphosphatase: B5S52_04730; nucleoside triphosphate pyrophosphatase: B5S52_20485.
- Adenosine <=> Adenine. Adenosine + Orthophosphate <=> Adenine + alpha-D-Ribose 1-phosphate (R01561, EC 2.4.2.1). Catalysed by purine-nucleoside phosphorylase: B5S52_18590; purine-nucleoside/S-methyl-5'-thioadenosine phosphorylase / adenosine deaminase: B5S52_05840; purine/pyrimidine-nucleoside phosphorylase: B5S52_16525.
- Xanthine => Xanthosine 5'-phosphate. Xanthosine 5'-phosphate + Diphosphate <=> Xanthine + 5-Phospho-alpha-D-ribose 1-diphosphate (R02142, EC 2.4.2.22, 2.4.2.8). Catalysed by hypoxanthine phosphoribosyltransferase: B5S52_05965; xanthine phosphoribosyltransferase: B5S52_05295.
- Xanthosine 5'-phosphate => Xanthosine. Xanthosine 5'-phosphate + H2O <=> Xanthosine + Orthophosphate (R02719, EC 3.1.3.5). Catalysed by 5'-nucleotidase / UDP-sugar diphosphatase: ushA.
- Xanthosine <=> Xanthine. Xanthosine + Orthophosphate <=> Xanthine + alpha-D-Ribose 1-phosphate (R02297, EC 2.4.2.1). Catalysed by purine-nucleoside phosphorylase: B5S52_18590; purine/pyrimidine-nucleoside phosphorylase: B5S52_16525.
- ATP => AMP. ATP + H2O <=> AMP + Diphosphate (R00087, EC 3.6.1.9). Catalysed by nucleoside triphosphate diphosphatase: B5S52_04730.
- ATP => dATP. ATP + Formate <=> dATP + CO2 + H2O (R11634, EC 1.1.98.6). Catalysed by ribonucleoside-triphosphate reductase (formate): B5S52_19920.
- GTP => GMP. GTP + H2O <=> GMP + Diphosphate (R00426, EC 3.6.1.9). Catalysed by nucleoside triphosphate diphosphatase: B5S52_04730.
- GTP => dGTP. GTP + Formate <=> dGTP + CO2 + H2O (R11633, EC 1.1.98.6). Catalysed by ribonucleoside-triphosphate reductase (formate): B5S52_19920.
- UTP => UMP. UTP + H2O <=> UMP + Diphosphate (R00662, EC 3.6.1.9, 3.6.1.-). Catalysed by nucleoside triphosphate diphosphatase: B5S52_04730; nucleoside triphosphate pyrophosphatase: B5S52_20485; UTP pyrophosphatase: B5S52_04225.
- UTP => dUTP. UTP + Formate <=> dUTP + CO2 + H2O (R11635, EC 1.1.98.6). Catalysed by ribonucleoside-triphosphate reductase (formate): B5S52_19920.
- CTP => CMP. CTP + H2O <=> CMP + Diphosphate (R00515, EC 3.6.1.9, 3.6.1.-). Catalysed by nucleoside triphosphate diphosphatase: B5S52_04730; nucleoside triphosphate pyrophosphatase: B5S52_20485.
- CTP => dCTP. CTP + Formate <=> dCTP + CO2 + H2O (R11636, EC 1.1.98.6). Catalysed by ribonucleoside-triphosphate reductase (formate): B5S52_19920.
- XTP => Xanthosine 5'-phosphate. XTP + H2O <=> Xanthosine 5'-phosphate + Diphosphate (R02720, EC 3.6.1.66). Catalysed by XTP/dITP diphosphohydrolase: B5S52_04390.
- dIDP <=> dITP. ATP + dIDP <=> ADP + dITP (R03530, EC 2.7.4.6). Catalysed by nucleoside-diphosphate kinase: B5S52_06530.
- dITP => 2'-Deoxyinosine 5'-phosphate. dITP + H2O <=> 2'-Deoxyinosine 5'-phosphate + Diphosphate (R03531, EC 3.6.1.66). Catalysed by XTP/dITP diphosphohydrolase: B5S52_04390.
- 2'-Deoxyinosine 5'-phosphate => Deoxyinosine. 2'-Deoxyinosine 5'-phosphate + H2O <=> Deoxyinosine + Orthophosphate (R12958, EC 3.1.3.5, 3.1.3.89). Catalysed by 5'-deoxynucleotidase: B5S52_07630; 5'-nucleotidase / UDP-sugar diphosphatase: ushA.
- Deoxyinosine <=> Hypoxanthine. Deoxyinosine + Orthophosphate <=> Hypoxanthine + 2-Deoxy-D-ribose 1-phosphate (R02748, EC 2.4.2.1). Catalysed by purine-nucleoside phosphorylase: B5S52_18590.
- XTP => XDP. XTP + H2O <=> XDP + Orthophosphate (R12589, EC 3.6.1.73). Catalysed by inosine/xanthosine triphosphatase: B5S52_03100.
- ITP => IDP. ITP + H2O <=> IDP + Orthophosphate (R00719, EC 3.6.1.73). Catalysed by inosine/xanthosine triphosphatase: B5S52_03100.
- IDP <=> ITP. ATP + IDP <=> ADP + ITP (R00722, EC 2.7.4.6). Catalysed by nucleoside-diphosphate kinase: B5S52_06530.
- dAMP <=> dADP. ATP + dAMP <=> ADP + dADP (R01547, EC 2.7.4.3). Catalysed by adenylate kinase: B5S52_16110.
- dAMP => Deoxyadenosine. dAMP + H2O <=> Deoxyadenosine + Orthophosphate (R02088, EC 3.1.3.5, 3.1.3.89). Catalysed by 5'-deoxynucleotidase: B5S52_07630; 5'-nucleotidase / UDP-sugar diphosphatase: ushA.
- Deoxyadenosine => Deoxyinosine. Deoxyadenosine + H2O <=> Deoxyinosine + Ammonia (R02556, EC 3.5.4.4). Catalysed by adenosine deaminase: B5S52_11465.
- Deoxyadenosine <=> Adenine. Deoxyadenosine + Orthophosphate <=> Adenine + 2-Deoxy-D-ribose 1-phosphate (R02557, EC 2.4.2.1). Catalysed by purine-nucleoside phosphorylase: B5S52_18590.

[Modules complete in this genome]
- Adenine ribonucleotide biosynthesis, IMP => ADP,ATP (M00049)
- Pyrimidine ribonucleotide biosynthesis, UMP => UDP/UTP,CDP/CTP (M00052)
- Deoxyribonucleotide biosynthesis, ADP/GDP/CDP/UDP => dATP/dGTP/dCTP/dUTP (M00053)
- Pyrimidine deoxyribonucleotide biosynthesis, UDP => dTTP (M00938)
